One subsystem of miBC2022_Adlercreutzia_murintestinalis_DSM112345-draft (thh32/MiMiC2), a genome-scale metabolic model of an organism or community that the file does not name: 6 reactions and 2 genes.

1. CTP:choline-phosphate cytidylyltransferase, EC 2.7.7.15
   CTP + Phosphocholine <=> PPi + CDPcholine  (cytosol)
   Genes: NODE_28_length_19413_cov_16.402462_1852_3414

2. CDP-choline:1,2-diacyl-sn-glycerol cholinephosphotransferase, EC 2.7.8.2, 2.7.8.16
   CDPcholine + 1,2-Diacyl-sn-glycerol => H+ + CMP + Lecithin  (cytosol)
   Genes: NODE_22_length_35491_cov_15.576947_11253_10330

3. CDP-choline:1-alkyl-2-acetylglycerol cholinephosphotransferase, EC 2.7.8.2, 2.7.8.16
   CDPcholine + 1-Alkyl-2-acetyl-sn-glycerol <=> H+ + CMP + 2-Acetyl-1-alkyl-sn-glycero-3-phosphocholine  (cytosol)
   Genes: NODE_22_length_35491_cov_15.576947_11253_10330

4. rxn07266, EC 2.7.8.2, 2.7.8.16
   CDPcholine + 1-Alkyl-2-acylglycerol <=> H+ + CMP + 1-Radyl-2-acyl-sn-glycero-3-phosphocholine  (cytosol)
   Genes: NODE_22_length_35491_cov_15.576947_11253_10330

5. CTP:choline-phosphate cytidylyltransferase, EC 2.7.7.15
   CTP + 2-Trimethylaminoethylphosphonate <=> PPi + CMP-2-trimethylaminoethylphosphonate  (cytosol)
   Genes: NODE_28_length_19413_cov_16.402462_1852_3414

6. CMP-N-trimethyl-2-aminoethylphosphonate:1,2-diacylglycerol cholinephosphotransferase, EC 2.7.8.2, 2.7.8.16
   CMP-2-trimethylaminoethylphosphonate + 1,2-Diacyl-sn-glycerol <=> H+ + CMP + Diacylglyceryl-2-trimethylaminoethylphosphonate  (cytosol)
   Genes: NODE_22_length_35491_cov_15.576947_11253_10330

Genes: NODE_28_length_19413_cov_16.402462_1852_3414, NODE_22_length_35491_cov_15.576947_11253_10330

Subsystem: choline biosynthesis III